Pyruvate metabolism in Saccharomyces cerevisiae
Subsystem of Lahtvee2016 - Automatically generated model for S. cerevisiae - temp38_2 (BioModels MODEL1511100029), a genome-scale metabolic model of Saccharomyces cerevisiae. It holds 8 reactions.

1. Alcohol dehydrogenase 1, EC 1.1.1.1
   NAD(+) + ethanol ⇌ NADH + acetaldehyde  (cytosol)

2. Pyruvate decarboxylase isozyme 1, EC 4.1.1.1
   pyruvate → acetaldehyde + CO2  (cytosol)

3. Alcohol dehydrogenase 3, mitochondrial, EC 1.1.1.1
   NAD(+) + ethanol ⇌ NADH + acetaldehyde  (mitochondria)

4. D-lactate dehydrogenase [cytochrome] 1, mitochondrial, EC 1.1.2.4
   (R)-lactate + 2 ferricytochrome c → pyruvate + 2 ferrocytochrome c  (mitochondria)

5. Dihydrolipoyl dehydrogenase, mitochondrial, EC 1.8.1.4
   NAD(+) + dihydrolipoamide → NADH + lipoamide  (mitochondria)

6. Homocitrate synthase, cytosolic isozyme, EC 2.3.3.14
   acetyl-CoA + 2-oxoglutarate + H2O → CoA + homocitrate  (mitochondria)

7. Acetyl-CoA hydrolase, EC 3.1.2.1
   acetyl-CoA + H2O → CoA + acetate  (cytosol)

8. Acetyl-coenzyme A synthetase 1, EC 6.2.1.1
   ATP + CoA + acetate → AMP + acetyl-CoA + diphosphate  (cytosol)